One subsystem of AGORA2 Clostridium bolteae 90B3, a genome-scale metabolic model of Clostridium bolteae 90B3, version 2.01: 13 reactions and 18 genes.

- D-Erythrose 4-phosphate + H2O + Phosphoenolpyruvate => 2-Dehydro-3-deoxy-D-arabino-heptonate 7-phosphate + phosphate in the cytosol. 3-deoxy-D-arabino-heptulosonate 7-phosphate synthetase (EC 4.1.2.15), encoded by HMPREF1089_RS04595 and HMPREF1089_RS09100 and unknown gene.
- 2-Dehydro-3-deoxy-D-arabino-heptonate 7-phosphate => 3-Dehydroquinate + phosphate in the cytosol. 3-dehydroquinate synthase (EC 4.2.3.4), encoded by HMPREF1089_RS11325 or WP_002574668.1.
- 3-Dehydroquinate => 3-Dehydroshikimate + H2O in the cytosol. 3-dehydroquinate dehydratase, irreversible (EC 4.2.1.10), encoded by HMPREF1089_RS14015.
- 3-Dehydroshikimate + H+ + NADPH <=> NADP+ + Shikimate in the cytosol. shikimate dehydrogenase (EC 1.1.1.25), encoded by HMPREF1089_RS13995 or WP_002574234.1.
- ATP + Shikimate => ADP + H+ + Shikimate 5-phosphate in the cytosol. shikimate kinase (EC 2.7.1.71), encoded by HMPREF1089_RS23040 or WP_002577539.1.
- Phosphoenolpyruvate + Shikimate 5-phosphate <=> 5-O-(1-Carboxyvinyl)-3-phosphoshikimate + phosphate in the cytosol. 3-phosphoshikimate 1-carboxyvinyltransferase (EC 2.5.1.19), encoded by HMPREF1089_RS09090.
- 5-O-(1-Carboxyvinyl)-3-phosphoshikimate => chorismate + phosphate in the cytosol. chorismate synthase (EC 4.2.3.5), encoded by WP_002568999.1 or HMPREF1089_RS27720.
- 2 L-dopa + 2 2-Oxoglutarate <=> 2 3-(4-hydroxyphenyl)pyruvate + 2 L-glutamate + O2 in the cytosol. 3,4-Dihydroxy-L-phenylalanine:2-oxoglutarate aminotransferase, encoded by WP_002568086.1.
- 2-Oxoglutarate + L-phenylalanine <=> L-glutamate + keto-phenylpyruvate in the cytosol. Phenylalanine Transaminase (EC 2.6.1.1, 2.6.1.42, 2.6.1.5, 2.6.1.57, 2.6.1.58, 2.6.1.9), encoded by HMPREF1089_RS13825 or (unknown gene and HMPREF1089_RS13820).
- H2O + 2-Hydroxy-6-oxonona-2,4-diene-1,9-dioate => H+ + 2-Oxopent-4-enoate + Succinate in the cytosol. 2-hydroxy-6-ketonona-2,4-dienedioic acid hydrolase (EC 3.7.1.-), encoded by HMPREF1089_RS13120.
- H2O + 2-hydroxy-6-ketononatrienedioate => Fumarate + H+ + 2-Oxopent-4-enoate in the cytosol. 2-hydroxy-6-ketononotrienedioate hydrolase (EC 3.7.1.14), encoded by HMPREF1089_RS13120.
- L-Arogenate + Oxaloacetate <=> L-aspartate + Prephenate in the cytosol. L-arogenate:2-oxoglutarate aminotransferase (EC 2.6.1.57), encoded by HMPREF1089_RS13825.
- H+ + Prephenate => CO2 + H2O + keto-phenylpyruvate in the cytosol. prephenate dehydratase (EC 4.2.1.51), encoded by HMPREF1089_RS28160 or WP_002568917.1.

Subsystem: Phenylalanine metabolism